Path2Models BMID000000142561: Glucosinolate biosynthesis
Organism: Chlamydia psittaci Mat116
3 reactions and 1 gene.
The model assigns no subsystems; reactions are grouped by the KEGG pathway of their KEGG reaction, so a group may be only a fragment of its pathway. Arrows are two-way because the pipeline did not curate directions.

reaction | equation | compartment | EC | gene rule | PMID
L-Leucine:2-oxoglutarate aminotransferase | 4-methyl-2-oxopentanoate + L-glutamate <-> L-leucine zwitterion + 2-oxoglutarate | intracellular | 2.6.1.42, 2.6.1.6, 2.6.1.67 | AO9_04360 | -
L-Valine:2-oxoglutarate aminotransferase | 3-methyl-2-oxobutanoate + L-glutamate <-> L-valine zwitterion + 2-oxoglutarate | intracellular | 2.6.1.42, 2.6.1.6 | AO9_04360 | -
L-Isoleucine:2-oxoglutarate aminotransferase | 2-oxoglutarate + L-isoleucine zwitterion <-> (S)-3-methyl-2-oxovalerate + L-glutamate | intracellular | 2.6.1.42, 2.6.1.67 | AO9_04360 | -